One subsystem of bin_140 (David-Lee86/min-com-choc), a genome-scale metabolic model of an organism or community that the file does not name: 3 reactions and 3 genes.

1. Acetyl-CoA:formate C-acetyltransferase
   pyruvate + CoA → formate + acetyl-CoA  (cytosol)

2. Acetyl-CoA:orthophosphate acetyltransferase
   phosphate + acetyl-CoA ⇌ acetyl phosphate + CoA  (cytosol)
   Genes: bin_140_contig35_589_1563_-

3. ATP:acetate phosphotransferase
   ATP + acetate ⇌ ADP + acetyl phosphate  (cytosol)
   Genes: (bin_140_contig65_1622_2596_-) or (bin_140_contig65_2587_2811_-)

Genes: bin_140_contig35_589_1563_-, bin_140_contig65_1622_2596_-, bin_140_contig65_2587_2811_-

Subsystem: pyruvate fermentation to acetate IV